Biosynthesis of amino acids - Brevundimonas sp. NIBR11
KEGG pathway bren01230
Organism: Brevundimonas sp. NIBR11 (Prokaryotes > Bacteria > Alphaproteobacteria > Brevundimonas)
Genes are placed on KEGG's reference pathway by orthology. The organism may not use every step.
Only part of this genome's gene assignments is listed here.
Class: Pathway map

Valine/isoleucine biosynthesis, pyruvate => valine / 2-oxobutanoate => isoleucine (module M00019, complete in this genome):
1. Pyruvate => (S)-2-Acetolactate. (S)-2-Acetolactate + CO2 <=> 2 Pyruvate (R00226, EC 2.2.1.6). Catalysed by acetolactate synthase I/II/III large subunit: ilvG (KKHFBJBL_02245), ilvB1 (KKHFBJBL_02475).
2. (S)-2-Acetolactate <=> 3-Hydroxy-3-methyl-2-oxobutanoic acid (R05071, EC 1.1.1.86). Catalysed by ketol-acid reductoisomerase: ilvC_1 (KKHFBJBL_01238), ilvC_2 (KKHFBJBL_02246).
3. 3-Hydroxy-3-methyl-2-oxobutanoic acid => (R)-2,3-Dihydroxy-3-methylbutanoate. (R)-2,3-Dihydroxy-3-methylbutanoate + NADP+ <=> 3-Hydroxy-3-methyl-2-oxobutanoic acid + NADPH + H+ (R04440, EC 1.1.1.86). Catalysed by ketol-acid reductoisomerase: ilvC_1, ilvC_2.
- Alternative to steps 2-3: (S)-2-Acetolactate => (R)-2,3-Dihydroxy-3-methylbutanoate. (R)-2,3-Dihydroxy-3-methylbutanoate + NADP+ <=> (S)-2-Acetolactate + NADPH + H+ (R04439, EC 1.1.1.86). Catalysed by ketol-acid reductoisomerase: ilvC_1, ilvC_2.
4. (R)-2,3-Dihydroxy-3-methylbutanoate => 3-Methyl-2-oxobutanoic acid. (R)-2,3-Dihydroxy-3-methylbutanoate <=> 3-Methyl-2-oxobutanoic acid + H2O (R04441, EC 4.2.1.9). Catalysed by dihydroxy-acid dehydratase: ilvD (KKHFBJBL_02247).
5. 3-Methyl-2-oxobutanoic acid <=> L-Valine. L-Valine + 2-Oxoglutarate <=> 3-Methyl-2-oxobutanoic acid + L-Glutamate (R01214, EC 2.6.1.42). Catalysed by branched-chain amino acid aminotransferase: ilvE (KKHFBJBL_02041).
6. New starting compound: 2-Oxobutanoate => (S)-2-Aceto-2-hydroxybutanoate. Pyruvate + 2-Oxobutanoate <=> (S)-2-Aceto-2-hydroxybutanoate + CO2 (R08648, EC 2.2.1.6). Catalysed by acetolactate synthase I/II/III large subunit: ilvG, ilvB1.
7. (S)-2-Aceto-2-hydroxybutanoate <=> (R)-3-Hydroxy-3-methyl-2-oxopentanoate (R05069, EC 1.1.1.86). Catalysed by ketol-acid reductoisomerase: ilvC_1, ilvC_2.
8. (R)-3-Hydroxy-3-methyl-2-oxopentanoate => (R)-2,3-Dihydroxy-3-methylpentanoate. (R)-2,3-Dihydroxy-3-methylpentanoate + NADP+ <=> (R)-3-Hydroxy-3-methyl-2-oxopentanoate + NADPH + H+ (R05068, EC 1.1.1.86). Catalysed by ketol-acid reductoisomerase: ilvC_1, ilvC_2.
9. (R)-2,3-Dihydroxy-3-methylpentanoate => (S)-3-Methyl-2-oxopentanoic acid. (R)-2,3-Dihydroxy-3-methylpentanoate <=> (S)-3-Methyl-2-oxopentanoic acid + H2O (R05070, EC 4.2.1.9). Catalysed by dihydroxy-acid dehydratase: ilvD.
10. (S)-3-Methyl-2-oxopentanoic acid <=> L-Isoleucine. L-Isoleucine + 2-Oxoglutarate <=> (S)-3-Methyl-2-oxopentanoic acid + L-Glutamate (R02199, EC 2.6.1.42). Catalysed by branched-chain amino acid aminotransferase: ilvE.

Lysine biosynthesis, succinyl-DAP pathway, aspartate => lysine (module M00016, complete in this genome):
1. L-Aspartate => 4-Phospho-L-aspartate. ATP + L-Aspartate <=> ADP + 4-Phospho-L-aspartate (R00480, EC 2.7.2.4). Catalysed by aspartate kinase: lysC (KKHFBJBL_03010).
2. 4-Phospho-L-aspartate => L-Aspartate 4-semialdehyde. L-Aspartate 4-semialdehyde + Orthophosphate + NADP+ <=> 4-Phospho-L-aspartate + NADPH + H+ (R02291, EC 1.2.1.11). Catalysed by aspartate-semialdehyde dehydrogenase: asd2 (KKHFBJBL_02995).
3. L-Aspartate 4-semialdehyde => (2S,4S)-4-Hydroxy-2,3,4,5-tetrahydrodipicolinate. L-Aspartate 4-semialdehyde + Pyruvate <=> (2S,4S)-4-Hydroxy-2,3,4,5-tetrahydrodipicolinate + H2O (R10147, EC 4.3.3.7). Catalysed by 4-hydroxy-tetrahydrodipicolinate synthase: dapA (KKHFBJBL_01445).
4. (2S,4S)-4-Hydroxy-2,3,4,5-tetrahydrodipicolinate => 2,3,4,5-Tetrahydrodipicolinate. 2,3,4,5-Tetrahydrodipicolinate + NAD+ + H2O <=> (2S,4S)-4-Hydroxy-2,3,4,5-tetrahydrodipicolinate + NADH + H+ (R04198, EC 1.17.1.8). Catalysed by 4-hydroxy-tetrahydrodipicolinate reductase: dapB (KKHFBJBL_02858). Alternatively: 2,3,4,5-Tetrahydrodipicolinate + NADP+ + H2O <=> (2S,4S)-4-Hydroxy-2,3,4,5-tetrahydrodipicolinate + NADPH + H+ (R04199, EC 1.17.1.8). Catalysed by 4-hydroxy-tetrahydrodipicolinate reductase: dapB.
5. 2,3,4,5-Tetrahydrodipicolinate => N-Succinyl-2-L-amino-6-oxoheptanedioate. Succinyl-CoA + 2,3,4,5-Tetrahydrodipicolinate + H2O <=> CoA + N-Succinyl-2-L-amino-6-oxoheptanedioate (R04365, EC 2.3.1.117). Catalysed by 2,3,4,5-tetrahydropyridine-2,6-dicarboxylate N-succinyltransferase: dapD (KKHFBJBL_02546).
6. N-Succinyl-2-L-amino-6-oxoheptanedioate => N-Succinyl-LL-2,6-diaminoheptanedioate. N-Succinyl-LL-2,6-diaminoheptanedioate + 2-Oxoglutarate <=> N-Succinyl-2-L-amino-6-oxoheptanedioate + L-Glutamate (R04475, EC 2.6.1.17). Catalysed by acetylornithine/N-succinyldiaminopimelate aminotransferase: argD (KKHFBJBL_02570).
7. N-Succinyl-LL-2,6-diaminoheptanedioate => LL-2,6-Diaminoheptanedioate. N-Succinyl-LL-2,6-diaminoheptanedioate + H2O <=> Succinate + LL-2,6-Diaminoheptanedioate (R02734, EC 3.5.1.18). Catalysed by succinyl-diaminopimelate desuccinylase: dapE_2 (KKHFBJBL_02579).
8. LL-2,6-Diaminoheptanedioate <=> meso-2,6-Diaminoheptanedioate (R02735, EC 5.1.1.7). Catalysed by diaminopimelate epimerase: dapF (KKHFBJBL_02702).
9. meso-2,6-Diaminoheptanedioate => L-Lysine. meso-2,6-Diaminoheptanedioate <=> L-Lysine + CO2 (R00451, EC 4.1.1.20). Catalysed by diaminopimelate decarboxylase: lysA (KKHFBJBL_02632).

Methionine biosynthesis, aspartate => homoserine => methionine (module M00017, complete in this genome):
1. L-Aspartate => 4-Phospho-L-aspartate. Reaction R00480 (lysC), as in step 1 of module M00016.
2. 4-Phospho-L-aspartate => L-Aspartate 4-semialdehyde. Reaction R02291 (asd2), as in step 2 of module M00016.
3. L-Aspartate 4-semialdehyde => L-Homoserine. L-Homoserine + NAD+ <=> L-Aspartate 4-semialdehyde + NADH + H+ (R01773, EC 1.1.1.3). Catalysed by homoserine dehydrogenase: KKHFBJBL_00310. Alternatively: L-Homoserine + NADP+ <=> L-Aspartate 4-semialdehyde + NADPH + H+ (R01775, EC 1.1.1.3). Catalysed by homoserine dehydrogenase: KKHFBJBL_00310.
4. L-Homoserine => O-Succinyl-L-homoserine. Succinyl-CoA + L-Homoserine <=> CoA + O-Succinyl-L-homoserine (R01777, EC 2.3.1.46). Catalysed by homoserine O-acetyltransferase/O-succinyltransferase: metXS (KKHFBJBL_00309), metXA (KKHFBJBL_01273).
5. O-Succinyl-L-homoserine => L-Cystathionine. O-Succinyl-L-homoserine + L-Cysteine <=> L-Cystathionine + Succinate (R03260, EC 2.5.1.48). Catalysed by cystathionine gamma-synthase: metB (KKHFBJBL_00308).
6. From the product of step 3: L-Homoserine => O-Phospho-L-homoserine. ATP + L-Homoserine <=> ADP + O-Phospho-L-homoserine (R01771, EC 2.7.1.39). Catalysed by homoserine kinase type II: thrB (KKHFBJBL_00311).
7. O-Phospho-L-homoserine => L-Cystathionine. Reaction R13363.
8. L-Cystathionine => L-Homocysteine. L-Cystathionine + H2O <=> L-Homocysteine + Ammonia + Pyruvate (R01286, EC 4.4.1.13). Catalysed by cysteine-S-conjugate beta-lyase: metC_2 (KKHFBJBL_01326).
9. L-Homocysteine => L-Methionine. 5-Methyltetrahydrofolate + L-Homocysteine <=> Tetrahydrofolate + L-Methionine (R00946, EC 2.1.1.13). Catalysed by 5-methyltetrahydrofolate--homocysteine methyltransferase: metH_1 (KKHFBJBL_01898), metH_2 (KKHFBJBL_01900).

Histidine biosynthesis, PRPP => histidine (module M00026, complete in this genome):
1. 5-Phospho-alpha-D-ribose 1-diphosphate => 1-(5-Phospho-D-ribosyl)-ATP. 1-(5-Phospho-D-ribosyl)-ATP + Diphosphate <=> ATP + 5-Phospho-alpha-D-ribose 1-diphosphate (R01071, EC 2.4.2.17). Catalysed by ATP phosphoribosyltransferase: hisG (KKHFBJBL_02319).
2. 1-(5-Phospho-D-ribosyl)-ATP => Phosphoribosyl-AMP. 1-(5-Phospho-D-ribosyl)-ATP + H2O <=> Phosphoribosyl-AMP + Diphosphate (R04035, EC 3.6.1.31). Catalysed by phosphoribosyl-AMP cyclohydrolase / phosphoribosyl-ATP pyrophosphohydrolase: hisI (KKHFBJBL_02325).
3. Phosphoribosyl-AMP => 5-(5-Phospho-D-ribosylaminoformimino)-1-(5-phosphoribosyl)-imidazole-4-carboxamide. Phosphoribosyl-AMP + H2O <=> 5-(5-Phospho-D-ribosylaminoformimino)-1-(5-phosphoribosyl)-imidazole-4-carboxamide (R04037, EC 3.5.4.19). Catalysed by phosphoribosyl-AMP cyclohydrolase / phosphoribosyl-ATP pyrophosphohydrolase: hisI.
4. 5-(5-Phospho-D-ribosylaminoformimino)-1-(5-phosphoribosyl)-imidazole-4-carboxamide <=> N-(5'-Phospho-D-1'-ribulosylformimino)-5-amino-1-(5''-phospho-D-ribosyl)-4-imidazolecarboxamide (R04640, EC 5.3.1.16). Catalysed by phosphoribosylformimino-5-aminoimidazole carboxamide ribotide isomerase: hisA (KKHFBJBL_02323).
5. N-(5'-Phospho-D-1'-ribulosylformimino)-5-amino-1-(5''-phospho-D-ribosyl)-4-imidazolecarboxamide => D-erythro-1-(Imidazol-4-yl)glycerol 3-phosphate. N-(5'-Phospho-D-1'-ribulosylformimino)-5-amino-1-(5''-phospho-D-ribosyl)-4-imidazolecarboxamide + L-Glutamine <=> D-erythro-1-(Imidazol-4-yl)glycerol 3-phosphate + 1-(5'-Phosphoribosyl)-5-amino-4-imidazolecarboxamide + L-Glutamate (R04558, EC 4.3.2.10). Catalysed by imidazole glycerol-phosphate synthase subunit HisF: hisF (KKHFBJBL_02324); imidazole glycerol-phosphate synthase subunit HisH: hisH (KKHFBJBL_02322).
6. D-erythro-1-(Imidazol-4-yl)glycerol 3-phosphate => 3-(Imidazol-4-yl)-2-oxopropyl phosphate. D-erythro-1-(Imidazol-4-yl)glycerol 3-phosphate <=> 3-(Imidazol-4-yl)-2-oxopropyl phosphate + H2O (R03457, EC 4.2.1.19). Catalysed by imidazoleglycerol-phosphate dehydratase / histidinol-phosphatase: hisB (KKHFBJBL_02321).
7. 3-(Imidazol-4-yl)-2-oxopropyl phosphate => L-Histidinol phosphate. L-Histidinol phosphate + 2-Oxoglutarate <=> 3-(Imidazol-4-yl)-2-oxopropyl phosphate + L-Glutamate (R03243, EC 2.6.1.9). Catalysed by histidinol-phosphate aminotransferase: hisC (KKHFBJBL_02554).
8. L-Histidinol phosphate => L-Histidinol. L-Histidinol phosphate + H2O <=> L-Histidinol + Orthophosphate (R03013, EC 3.1.3.15). Catalysed by imidazoleglycerol-phosphate dehydratase / histidinol-phosphatase: hisB.
9. L-Histidinol => L-Histidinal. L-Histidinol + NAD+ <=> L-Histidinal + NADH + H+ (R03012, EC 1.1.1.23). Catalysed by histidinol dehydrogenase: hisD (KKHFBJBL_02320).
10. L-Histidinal => L-Histidine. L-Histidinal + H2O + NAD+ <=> L-Histidine + NADH + H+ (R01163, EC 1.1.1.23). Catalysed by histidinol dehydrogenase: hisD.

Shikimate pathway, phosphoenolpyruvate + erythrose-4P => chorismate (module M00022, complete in this genome):
1. Phosphoenolpyruvate + D-Erythrose 4-phosphate => 2-Dehydro-3-deoxy-D-arabino-heptonate 7-phosphate. Phosphoenolpyruvate + D-Erythrose 4-phosphate + H2O <=> 2-Dehydro-3-deoxy-D-arabino-heptonate 7-phosphate + Orthophosphate (R01826, EC 2.5.1.54). Catalysed by 3-deoxy-7-phosphoheptulonate synthase: aroH (KKHFBJBL_01023).
2. 2-Dehydro-3-deoxy-D-arabino-heptonate 7-phosphate => 3-Dehydroquinate. 2-Dehydro-3-deoxy-D-arabino-heptonate 7-phosphate <=> 3-Dehydroquinate + Orthophosphate (R03083, EC 4.2.3.4). Catalysed by 3-dehydroquinate synthase: aroB (KKHFBJBL_01585).
3. 3-Dehydroquinate => 3-Dehydroshikimate. 3-Dehydroquinate <=> 3-Dehydroshikimate + H2O (R03084, EC 4.2.1.10). Catalysed by 3-dehydroquinate dehydratase II: aroQ (KKHFBJBL_01163).
4. 3-Dehydroshikimate => Shikimate. Shikimate + NADP+ <=> 3-Dehydroshikimate + NADPH + H+ (R02413, EC 1.1.1.25). Catalysed by shikimate dehydrogenase: aroE (KKHFBJBL_02905).
5. Shikimate => Shikimate 3-phosphate. ATP + Shikimate <=> ADP + Shikimate 3-phosphate (R02412, EC 2.7.1.71). Catalysed by shikimate kinase: aroK (KKHFBJBL_01586).
6. Shikimate 3-phosphate => 5-O-(1-Carboxyvinyl)-3-phosphoshikimate. Phosphoenolpyruvate + Shikimate 3-phosphate <=> Orthophosphate + 5-O-(1-Carboxyvinyl)-3-phosphoshikimate (R03460, EC 2.5.1.19). Catalysed by 3-phosphoshikimate 1-carboxyvinyltransferase: aroA (KKHFBJBL_00128).
7. 5-O-(1-Carboxyvinyl)-3-phosphoshikimate => Chorismate. 5-O-(1-Carboxyvinyl)-3-phosphoshikimate <=> Chorismate + Orthophosphate (R01714, EC 4.2.3.5). Catalysed by chorismate synthase: aroC (KKHFBJBL_01913).

Glycolysis, core module involving three-carbon compounds (module M00002, complete in this genome):
1. Glycerone phosphate <=> D-Glyceraldehyde 3-phosphate. D-Glyceraldehyde 3-phosphate <=> Glycerone phosphate (R01015, EC 5.3.1.1). Catalysed by triosephosphate isomerase (TIM): tpiA (KKHFBJBL_01406).
2. D-Glyceraldehyde 3-phosphate <=> 3-Phospho-D-glyceroyl phosphate. D-Glyceraldehyde 3-phosphate + Orthophosphate + NAD+ <=> 3-Phospho-D-glyceroyl phosphate + NADH + H+ (R01061, EC 1.2.1.12). Catalysed by glyceraldehyde 3-phosphate dehydrogenase (phosphorylating): gap1 (KKHFBJBL_00495).
3. 3-Phospho-D-glyceroyl phosphate <=> 3-Phospho-D-glycerate. ATP + 3-Phospho-D-glycerate <=> ADP + 3-Phospho-D-glyceroyl phosphate (R01512, EC 2.7.2.3). Catalysed by phosphoglycerate kinase: pgk (KKHFBJBL_00494).
4. 3-Phospho-D-glycerate <=> 2-Phospho-D-glycerate. 2-Phospho-D-glycerate <=> 3-Phospho-D-glycerate (R01518, EC 5.4.2.11). Catalysed by 2,3-bisphosphoglycerate-dependent phosphoglycerate mutase: gpmA_2 (KKHFBJBL_02949).
5. 2-Phospho-D-glycerate <=> Phosphoenolpyruvate. 2-Phospho-D-glycerate <=> Phosphoenolpyruvate + H2O (R00658, EC 4.2.1.11). Catalysed by enolase 1/2/3: eno (KKHFBJBL_01378).
6. Phosphoenolpyruvate => Pyruvate. ATP + Pyruvate <=> ADP + Phosphoenolpyruvate (R00200, EC 2.7.1.40). Catalysed by pyruvate kinase: ttuE (KKHFBJBL_02220).

Pentose phosphate pathway, non-oxidative phase, fructose-6P => ribose-5P (module M00007, complete in this genome):
1. D-Fructose 6-phosphate + D-Glyceraldehyde 3-phosphate <=> D-Erythrose 4-phosphate + D-Xylulose 5-phosphate (R01067, EC 2.2.1.1). Catalysed by transketolase: tktA (KKHFBJBL_00503).
2. D-Erythrose 4-phosphate + D-Fructose 6-phosphate <=> Sedoheptulose 7-phosphate + D-Glyceraldehyde 3-phosphate. Sedoheptulose 7-phosphate + D-Glyceraldehyde 3-phosphate <=> D-Erythrose 4-phosphate + D-Fructose 6-phosphate (R08575, EC 2.2.1.2). Catalysed by transaldolase: tal (KKHFBJBL_03087).
3. Sedoheptulose 7-phosphate + D-Glyceraldehyde 3-phosphate <=> D-Ribose 5-phosphate + D-Xylulose 5-phosphate (R01641, EC 2.2.1.1). Catalysed by transketolase: tktA.
4. D-Xylulose 5-phosphate <=> D-Ribulose 5-phosphate. D-Ribulose 5-phosphate <=> D-Xylulose 5-phosphate (R01529, EC 5.1.3.1). Catalysed by ribulose-phosphate 3-epimerase: rpe (KKHFBJBL_02724).
5. D-Ribulose 5-phosphate <=> D-Ribose 5-phosphate. D-Ribose 5-phosphate <=> D-Ribulose 5-phosphate (R01056, EC 5.3.1.6). Catalysed by ribose 5-phosphate isomerase A: rpiA (KKHFBJBL_01021).

Tryptophan biosynthesis, chorismate => tryptophan (module M00023, complete in this genome):
1. Chorismate => Anthranilate. Chorismate + Ammonia <=> Anthranilate + Pyruvate + H2O (R00985, EC 4.1.3.27). Catalysed by anthranilate synthase component I: trpE (KKHFBJBL_01408); anthranilate synthase component II: trpG (KKHFBJBL_01410). Alternatively: Chorismate + L-Glutamine <=> Anthranilate + Pyruvate + L-Glutamate (R00986, EC 4.1.3.27). Catalysed by anthranilate synthase component I: trpE; anthranilate synthase component II: trpG.
2. Anthranilate => N-(5-Phospho-D-ribosyl)anthranilate. Reaction R01073.
3. N-(5-Phospho-D-ribosyl)anthranilate <=> 1-(2-Carboxyphenylamino)-1-deoxy-D-ribulose 5-phosphate (R03509, EC 5.3.1.24). Catalysed by phosphoribosylanthranilate isomerase: trpF (KKHFBJBL_02482).
4. 1-(2-Carboxyphenylamino)-1-deoxy-D-ribulose 5-phosphate => Indoleglycerol phosphate. Reaction R03508.
5. Indoleglycerol phosphate => L-Tryptophan. L-Serine + Indoleglycerol phosphate <=> L-Tryptophan + D-Glyceraldehyde 3-phosphate + H2O (R02722, EC 4.2.1.20). Catalysed by tryptophan synthase alpha chain: trpA (KKHFBJBL_02479).

Ornithine biosynthesis, glutamate => ornithine (module M00028, complete in this genome):
1. L-Glutamate => N-Acetyl-L-glutamate. Reaction R00259.
2. N-Acetyl-L-glutamate => N-Acetyl-L-glutamate 5-phosphate. ATP + N-Acetyl-L-glutamate <=> ADP + N-Acetyl-L-glutamate 5-phosphate (R02649, EC 2.7.2.8). Catalysed by acetylglutamate kinase: argB (KKHFBJBL_02544).
3. N-Acetyl-L-glutamate 5-phosphate => N-Acetyl-L-glutamate 5-semialdehyde. N-Acetyl-L-glutamate 5-semialdehyde + Orthophosphate + NADP+ <=> N-Acetyl-L-glutamate 5-phosphate + NADPH + H+ (R03443, EC 1.2.1.38). Catalysed by N-acetyl-gamma-glutamyl-phosphate reductase: argC (KKHFBJBL_01310).
4. N-Acetyl-L-glutamate 5-semialdehyde => N-Acetylornithine. N-Acetylornithine + 2-Oxoglutarate <=> N-Acetyl-L-glutamate 5-semialdehyde + L-Glutamate (R02283, EC 2.6.1.11). Catalysed by acetylornithine/N-succinyldiaminopimelate aminotransferase: argD.
5. N-Acetylornithine => L-Ornithine. Reaction R00669 or R02282.

Proline biosynthesis, glutamate => proline (module M00015, complete in this genome):
1. L-Glutamate => L-Glutamyl 5-phosphate. ATP + L-Glutamate <=> ADP + L-Glutamyl 5-phosphate (R00239, EC 2.7.2.11). Catalysed by glutamate 5-kinase: proB (KKHFBJBL_02362).
2. L-Glutamyl 5-phosphate => L-Glutamate 5-semialdehyde. L-Glutamate 5-semialdehyde + Orthophosphate + NADP+ <=> L-Glutamyl 5-phosphate + NADPH + H+ (R03313, EC 1.2.1.41). Catalysed by glutamate-5-semialdehyde dehydrogenase: proA_2 (KKHFBJBL_02363).
3. L-Glutamate 5-semialdehyde => (S)-1-Pyrroline-5-carboxylate. L-Glutamate 5-semialdehyde <=> (S)-1-Pyrroline-5-carboxylate + H2O (R03314). Non-enzymatic.
4. (S)-1-Pyrroline-5-carboxylate => L-Proline. L-Proline + NADP+ <=> (S)-1-Pyrroline-5-carboxylate + NADPH + H+ (R01251, EC 1.5.1.2). Catalysed by pyrroline-5-carboxylate reductase: proC (KKHFBJBL_02046).

Arginine biosynthesis, ornithine => arginine (module M00844, complete in this genome):
1. Carbamoyl phosphate + L-Ornithine => L-Citrulline. Carbamoyl phosphate + L-Ornithine <=> Orthophosphate + L-Citrulline (R01398, EC 2.1.3.3). Catalysed by ornithine carbamoyltransferase: argF (KKHFBJBL_02569).
2. L-Citrulline + L-Aspartate => N-(L-Arginino)succinate. ATP + L-Citrulline + L-Aspartate <=> AMP + Diphosphate + N-(L-Arginino)succinate (R01954, EC 6.3.4.5). Catalysed by argininosuccinate synthase: argG (KKHFBJBL_03063).
3. N-(L-Arginino)succinate => L-Arginine + Fumarate. N-(L-Arginino)succinate <=> Fumarate + L-Arginine (R01086, EC 4.3.2.1). Catalysed by argininosuccinate lyase: argH (KKHFBJBL_02630).

Cysteine biosynthesis, serine => cysteine (module M00021, complete in this genome):
1. L-Serine => O-Acetyl-L-serine. L-Serine + Acetyl-CoA <=> O-Acetyl-L-serine + CoA (R00586, EC 2.3.1.30). Catalysed by serine O-acetyltransferase: cysE (KKHFBJBL_00909).
2. O-Acetyl-L-serine + Hydrogen sulfide => L-Cysteine. O-Acetyl-L-serine + Hydrogen sulfide <=> L-Cysteine + Acetate (R00897, EC 2.5.1.47). Catalysed by cysteine synthase: cysK1 (KKHFBJBL_00455), cysK (KKHFBJBL_02187).

Cysteine biosynthesis, homocysteine + serine => cysteine (module M00338, complete in this genome):
1. L-Serine + L-Homocysteine => L-Cystathionine. L-Serine + L-Homocysteine <=> L-Cystathionine + H2O (R01290, EC 4.2.1.22). Catalysed by cystathionine beta-synthase: cbs (KKHFBJBL_00895).
2. L-Cystathionine => L-Cysteine. L-Cystathionine + H2O <=> L-Cysteine + Ammonia + 2-Oxobutanoate (R01001, EC 4.4.1.1). Catalysed by cystathionine gamma-lyase: metC_1 (KKHFBJBL_00896).

Citrate cycle, first carbon oxidation, oxaloacetate => 2-oxoglutarate (module M00010, complete in this genome):
1. Oxaloacetate + Acetyl-CoA => Citrate. Reaction R00351.
2. Citrate => Isocitrate. Citrate <=> cis-Aconitate + H2O (R01325, EC 4.2.1.3). Catalysed by aconitate hydratase A / 2-methylisocitrate dehydratase: acnA (KKHFBJBL_00018). Then: Isocitrate <=> cis-Aconitate + H2O (R01900, EC 4.2.1.3). Catalysed by aconitate hydratase A / 2-methylisocitrate dehydratase: acnA. Alternatively: Citrate <=> Isocitrate (R01324, EC 4.2.1.3). Catalysed by aconitate hydratase A / 2-methylisocitrate dehydratase: acnA.
3. Isocitrate => 2-Oxoglutarate. Isocitrate + NADP+ <=> Oxalosuccinate + NADPH + H+ (R01899, EC 1.1.1.42). Catalysed by isocitrate dehydrogenase: icd (KKHFBJBL_00415). Then: Oxalosuccinate <=> 2-Oxoglutarate + CO2 (R00268, EC 1.1.1.42). Catalysed by isocitrate dehydrogenase: icd. Alternatively: Isocitrate + NADP+ <=> 2-Oxoglutarate + CO2 + NADPH + H+ (R00267, EC 1.1.1.42). Catalysed by isocitrate dehydrogenase: icd.

Isoleucine biosynthesis, pyruvate => 2-oxobutanoate (module M00535, partly present):
1. Pyruvate => (R)-2-Methylmalate. Reaction R07399.
2. (R)-2-Methylmalate => 2-Methylmaleate. (R)-2-Methylmalate <=> 2-Methylmaleate + H2O (R03896, EC 4.2.1.35). Catalysed by 3-isopropylmalate/(R)-2-methylmalate dehydratase large subunit: leuC (KKHFBJBL_02242); 3-isopropylmalate/(R)-2-methylmalate dehydratase small subunit: leuD1 (KKHFBJBL_02241).
3. 2-Methylmaleate => D-erythro-3-Methylmalate. 2-Methylmaleate + H2O <=> D-erythro-3-Methylmalate (R03898, EC 4.2.1.35). Catalysed by 3-isopropylmalate/(R)-2-methylmalate dehydratase large subunit: leuC; 3-isopropylmalate/(R)-2-methylmalate dehydratase small subunit: leuD1.
4. D-erythro-3-Methylmalate => 2-Oxobutanoate. 2-Oxobutanoate + CO2 + NADH + H+ <=> D-erythro-3-Methylmalate + NAD+ (R00994, EC 1.1.1.85). Catalysed by 3-isopropylmalate dehydrogenase: leuB (KKHFBJBL_02240).

Serine biosynthesis, glycerate-3P => serine (module M00020, partly present):
1. 3-Phospho-D-glycerate <=> 3-Phosphonooxypyruvate. 3-Phospho-D-glycerate + NAD+ <=> 3-Phosphonooxypyruvate + NADH + H+ (R01513, EC 1.1.1.95). Catalysed by D-3-phosphoglycerate dehydrogenase / 2-oxoglutarate reductase: ghrB (KKHFBJBL_01092).
2. 3-Phosphonooxypyruvate <=> O-Phospho-L-serine. O-Phospho-L-serine + 2-Oxoglutarate <=> 3-Phosphonooxypyruvate + L-Glutamate (R04173, EC 2.6.1.52). Catalysed by phosphoserine aminotransferase: serC (KKHFBJBL_00487).
3. O-Phospho-L-serine => L-Serine. Reaction R00582.

Further reactions:
- L-Threonine => 2-Oxobutanoate. L-Threonine <=> 2-Oxobutanoate + Ammonia (R00996, EC 4.3.1.19). Catalysed by threonine dehydratase: ilvA (KKHFBJBL_00241), tdcB (KKHFBJBL_02297), thadh (KKHFBJBL_02711).
- L-Methionine => S-Adenosyl-L-methionine. Orthophosphate + Diphosphate + S-Adenosyl-L-methionine <=> ATP + L-Methionine + H2O (R00177, EC 2.5.1.6). Catalysed by S-adenosylmethionine synthetase: metK (KKHFBJBL_02853).
- S-Adenosyl-L-homocysteine => S-Ribosyl-L-homocysteine. S-Adenosyl-L-homocysteine + H2O <=> S-Ribosyl-L-homocysteine + Adenine (R00194, EC 3.2.2.9). Catalysed by adenosylhomocysteine nucleosidase: mtnN (KKHFBJBL_00929).
- O-Phospho-L-homoserine => L-Threonine. O-Phospho-L-homoserine + H2O <=> L-Threonine + Orthophosphate (R01466, EC 4.2.3.1). Catalysed by threonine synthase: thrC (KKHFBJBL_00313).
- D-Fructose 1,6-bisphosphate <=> D-Glyceraldehyde 3-phosphate. D-Fructose 1,6-bisphosphate <=> Glycerone phosphate + D-Glyceraldehyde 3-phosphate (R01068, EC 4.1.2.13). Catalysed by fructose-bisphosphate aldolase, class II: fda (KKHFBJBL_00493).
- Prephenate => Phenylpyruvate. Prephenate <=> Phenylpyruvate + H2O + CO2 (R01373, EC 4.2.1.51). Catalysed by prephenate dehydratase: pheA (KKHFBJBL_01024).
- Phenylpyruvate => L-Phenylalanine. L-Phenylalanine + 2-Oxoglutarate <=> Phenylpyruvate + L-Glutamate (R00694, EC 2.6.1.9). Catalysed by histidinol-phosphate aminotransferase: hisC.
- 3-(4-Hydroxyphenyl)pyruvate => L-Tyrosine. L-Tyrosine + 2-Oxoglutarate <=> 3-(4-Hydroxyphenyl)pyruvate + L-Glutamate (R00734, EC 2.6.1.9). Catalysed by histidinol-phosphate aminotransferase: hisC.
- L-Arogenate => L-Phenylalanine. L-Arogenate <=> L-Phenylalanine + H2O + CO2 (R00691, EC 4.2.1.51). Catalysed by prephenate dehydratase: pheA.
- D-Ribose 5-phosphate => 5-Phospho-alpha-D-ribose 1-diphosphate. ATP + D-Ribose 5-phosphate <=> AMP + 5-Phospho-alpha-D-ribose 1-diphosphate (R01049, EC 2.7.6.1). Catalysed by ribose-phosphate pyrophosphokinase: prs (KKHFBJBL_00607).
- 3-Methyl-2-oxobutanoic acid => alpha-Isopropylmalate. alpha-Isopropylmalate + CoA <=> Acetyl-CoA + 3-Methyl-2-oxobutanoic acid + H2O (R01213, EC 2.3.3.13). Catalysed by 2-isopropylmalate synthase: leuA (KKHFBJBL_02243).
- alpha-Isopropylmalate => (2R,3S)-3-Isopropylmalate. (2R,3S)-3-Isopropylmalate <=> alpha-Isopropylmalate (R10170, EC 4.2.1.33). Catalysed by 3-isopropylmalate/(R)-2-methylmalate dehydratase large subunit: leuC; 3-isopropylmalate/(R)-2-methylmalate dehydratase small subunit: leuD1.
- (2R,3S)-3-Isopropylmalate => 4-Methyl-2-oxopentanoate. (2R,3S)-3-Isopropylmalate + NAD+ <=> 4-Methyl-2-oxopentanoate + CO2 + NADH + H+ (R10052, EC 1.1.1.85). Catalysed by 3-isopropylmalate dehydrogenase: leuB.
- L-Glutamate => L-Glutamine. ATP + L-Glutamate + Ammonia <=> ADP + Orthophosphate + L-Glutamine (R00253, EC 6.3.1.2). Catalysed by glutamine synthetase: glnA (KKHFBJBL_01267).
- L-Glutamine => L-Glutamate. 2 L-Glutamate + NADP+ <=> L-Glutamine + 2-Oxoglutarate + NADPH + H+ (R00114, EC 1.4.1.13). Catalysed by glutamate synthase (NADPH) large chain: gltB (KKHFBJBL_02253); glutamate synthase (NADPH) small chain: gltD (KKHFBJBL_02252).
- L-Threonine <=> Glycine. L-Threonine <=> Glycine + Acetaldehyde (R00751, EC 4.1.2.48). Catalysed by threonine aldolase: ltaE (KKHFBJBL_01593).
- Glycine <=> L-Serine. 5,10-Methylenetetrahydrofolate + Glycine + H2O <=> Tetrahydrofolate + L-Serine (R00945, EC 2.1.2.1). Catalysed by glycine hydroxymethyltransferase: glyA2 (KKHFBJBL_01287).
- L-Serine => Pyruvate. L-Serine <=> Pyruvate + Ammonia (R00220, EC 4.3.1.19). Catalysed by threonine dehydratase: ilvA, tdcB, thadh.
- (S)-1-Pyrroline-5-carboxylate => L-Proline. L-Proline + NAD+ <=> (S)-1-Pyrroline-5-carboxylate + NADH + H+ (R01248, EC 1.5.1.2). Catalysed by pyrroline-5-carboxylate reductase: proC.
- O-Phospho-L-serine => L-Cysteine. O-Phospho-L-serine + Hydrogen sulfide <=> L-Cysteine + Orthophosphate (R07274, EC 2.5.1.47). Catalysed by cysteine synthase: cysK1, cysK.
- L-Phenylalanine => L-Tyrosine. Tetrahydrobiopterin + L-Phenylalanine + Oxygen <=> Dihydrobiopterin + L-Tyrosine + H2O (R01795, EC 1.14.16.1). Catalysed by phenylalanine-4-hydroxylase: phhA (KKHFBJBL_00653).
- L-Histidinol => L-Histidine. L-Histidinol + 2 NAD+ + H2O <=> L-Histidine + 2 NADH + 2 H+ (R01158, EC 1.1.1.23). Catalysed by histidinol dehydrogenase: hisD.
- L-Leucine <=> 4-Methyl-2-oxopentanoate. L-Leucine + 2-Oxoglutarate <=> 4-Methyl-2-oxopentanoate + L-Glutamate (R01090, EC 2.6.1.42). Catalysed by branched-chain amino acid aminotransferase: ilvE.

Modules complete in this genome:
- Valine/isoleucine biosynthesis, pyruvate => valine / 2-oxobutanoate => isoleucine (M00019)
- Cysteine biosynthesis, serine => cysteine (M00021)
- Shikimate pathway, phosphoenolpyruvate + erythrose-4P => chorismate (M00022)
- Tryptophan biosynthesis, chorismate => tryptophan (M00023)
- Histidine biosynthesis, PRPP => histidine (M00026)
- Ornithine biosynthesis, glutamate => ornithine (M00028)
- Cysteine biosynthesis, homocysteine + serine => cysteine (M00338)
- Citrate cycle, first carbon oxidation, oxaloacetate => 2-oxoglutarate (M00010)
- Glycolysis, core module involving three-carbon compounds (M00002)
- PRPP biosynthesis, ribose-5P => PRPP (M00005)
- Pentose phosphate pathway, non-oxidative phase, fructose-6P => ribose-5P (M00007)
- Proline biosynthesis, glutamate => proline (M00015)
- Lysine biosynthesis, succinyl-DAP pathway, aspartate => lysine (M00016)
- Methionine biosynthesis, aspartate => homoserine => methionine (M00017)
- Threonine biosynthesis, aspartate => homoserine => threonine (M00018)
- Isoleucine biosynthesis, threonine => 2-oxobutanoate => isoleucine (M00570)
- Leucine biosynthesis, 2-oxoisovalerate => 2-oxoisocaproate (M00432)
- Arginine biosynthesis, ornithine => arginine (M00844)
